# alpha-Linolenic acid metabolism - Rheinheimera sp. F8
KEGG pathway rhei00592
Organism: Rheinheimera sp. F8 (Prokaryotes > Bacteria > other Gammaproteobacteria > Rheinheimera)
Genes are placed on KEGG's reference pathway by orthology. The organism may not use every step.
Class: Metabolism > Lipid metabolism

Reactions:
* 3-Oxo-OPC8-CoA => OPC6-CoA. OPC6-CoA + Acetyl-CoA <=> CoA + 3-Oxo-OPC8-CoA (R07891, EC 2.3.1.16). Catalysed by acetyl-CoA acyltransferase: fadA (ATY27_02085), ATY27_03810, ATY27_13130.
* 3-Oxo-OPC6-CoA => OPC4-CoA. OPC4-CoA + Acetyl-CoA <=> CoA + 3-Oxo-OPC6-CoA (R07895, EC 2.3.1.16). Catalysed by acetyl-CoA acyltransferase: fadA, ATY27_03810, ATY27_13130.
* 3-Oxo-OPC4-CoA => (+)-7-Isojasmonic acid CoA. (+)-7-Isojasmonic acid CoA + Acetyl-CoA <=> CoA + 3-Oxo-OPC4-CoA (R07899, EC 2.3.1.16). Catalysed by acetyl-CoA acyltransferase: fadA, ATY27_03810, ATY27_13130.
